Pathway: Metabolic pathways - Microcaecilia unicolor (part 8 of 14)
KEGG pathway muo01100
Organism: Microcaecilia unicolor (Eukaryotes > Animals > Amphibians > Gymnophiona)
The steps and any description are KEGG's general ones. This genome's genes are matched to them by orthology.

[Further reactions]
* Glycine + 2-Oxoglutarate <=> Glyoxylate + L-Glutamate. Glycine + H2O + Oxygen <=> Glyoxylate + Ammonia + Hydrogen peroxide (R00366, EC 1.4.3.3). Catalysed by D-amino-acid oxidase: 115479103, DAO (115479408).
* Glyoxylate <=> Glycolate. Glycolate + NADP+ <=> Glyoxylate + NADPH + H+ (R00465, EC 1.1.1.79). Catalysed by glyoxylate/hydroxypyruvate reductase: 115463657, GRHPR.
* Glyoxylate <=> (4R)-4-Hydroxy-2-oxoglutarate. (4R)-4-Hydroxy-2-oxoglutarate <=> Pyruvate + Glyoxylate (R00471, EC 4.1.3.16). Catalysed by 4-hydroxy-2-oxoglutarate aldolase: 115459261, HOGA1 (115470032).
* (4R)-4-Hydroxy-2-oxoglutarate <=> L-erythro-4-Hydroxyglutamate. L-erythro-4-Hydroxyglutamate + 2-Oxoglutarate <=> (4R)-4-Hydroxy-2-oxoglutarate + L-Glutamate (R05052, EC 2.6.1.1). Catalysed by aspartate aminotransferase, cytoplasmic: GOT1L1, GOT1; aspartate aminotransferase, mitochondrial: GOT2.
* L-erythro-4-Hydroxyglutamate <=> L-1-Pyrroline-3-hydroxy-5-carboxylate. L-1-Pyrroline-3-hydroxy-5-carboxylate + NAD+ + 2 H2O <=> L-erythro-4-Hydroxyglutamate + NADH + H+ (R04444, EC 1.2.1.88). Catalysed by 1-pyrroline-5-carboxylate dehydrogenase: ALDH4A1.
* L-erythro-4-Hydroxyglutamate <=> L-1-Pyrroline-3-hydroxy-5-carboxylate. L-1-Pyrroline-3-hydroxy-5-carboxylate + NADP+ + 2 H2O <=> L-erythro-4-Hydroxyglutamate + NADPH + H+ (R04445, EC 1.2.1.88). Catalysed by 1-pyrroline-5-carboxylate dehydrogenase: ALDH4A1.
* L-erythro-4-Hydroxyglutamate <=> L-4-Hydroxyglutamate semialdehyde. L-erythro-4-Hydroxyglutamate + NADH + H+ <=> L-4-Hydroxyglutamate semialdehyde + NAD+ + H2O (R05051, EC 1.2.1.88). Catalysed by 1-pyrroline-5-carboxylate dehydrogenase: ALDH4A1.
* L-Serine + Glyoxylate <=> Glycine + Hydroxypyruvate. L-Serine + Pyruvate <=> Hydroxypyruvate + L-Alanine (R00585, EC 2.6.1.51). Catalysed by alanine-glyoxylate transaminase / serine-glyoxylate transaminase / serine-pyruvate transaminase: AGXT.
* Pyridoxine <=> Pyridoxine phosphate. ATP + Pyridoxine <=> ADP + Pyridoxine phosphate (R01909, EC 2.7.1.35). Catalysed by pyridoxine kinase: PDXK (115470531).
* Pyridoxine <=> Pyridoxine phosphate. Pyridoxine + Orthophosphate <=> Pyridoxine phosphate + H2O (R01911, EC 3.1.3.74). Catalysed by pyridoxal phosphate phosphatase PHOSPHO2: PHOSPHO2 (115474295).
* Hydroxypyruvate <=> 2-Hydroxy-3-oxopropanoate (R01394, EC 5.3.1.22). Catalysed by hydroxypyruvate isomerase: HYI (115472215).
* Glycine <=> L-2-Amino-3-oxobutanoic acid. Acetyl-CoA + Glycine <=> CoA + L-2-Amino-3-oxobutanoic acid (R00371, EC 2.3.1.29). Catalysed by glycine C-acetyltransferase: GCAT (115473233).
* Glycine <=> L-Threonine. L-Threonine <=> Glycine + Acetaldehyde (R00751, EC 4.1.2.48). Catalysed by threonine aldolase: 115472586, 115473574.
* L-Threonine <=> L-2-Amino-3-oxobutanoic acid. L-Threonine + NAD+ <=> L-2-Amino-3-oxobutanoic acid + NADH + H+ (R01465, EC 1.1.1.103). Catalysed by threonine 3-dehydrogenase: 115467051.
* L-Aspartate <=> N-Acetyl-L-aspartate. Acetyl-CoA + L-Aspartate <=> CoA + N-Acetyl-L-aspartate (R00487, EC 2.3.1.17). Catalysed by aspartate N-acetyltransferase: ASPNAT (115462583).
* L-Aspartate <=> N-Acetyl-L-aspartate. N-Acetyl-L-aspartate + H2O <=> Acetate + L-Aspartate (R00488, EC 3.5.1.15). Catalysed by aspartoacylase: ASPA (115456736).
* D-Aspartate <=> Oxaloacetate. D-Aspartate + H2O + Oxygen <=> Oxaloacetate + Ammonia + Hydrogen peroxide (R00359, EC 1.4.3.1). Catalysed by D-aspartate oxidase: 115467332, 115467335.
* Acetate <=> Acetyl-CoA. Acetyl-CoA + H2O <=> CoA + Acetate (R00227, EC 3.1.2.1). Catalysed by acetyl-CoA hydrolase: ACOT12 (115463114).
* Acetate <=> Acetyl adenylate. ATP + Acetate <=> Diphosphate + Acetyl adenylate (R00316, EC 6.2.1.1). Catalysed by acetyl-CoA synthetase: ACSS1, ACSS2, 115476782.
* Acetyl adenylate <=> Acetyl-CoA. Acetyl adenylate + CoA <=> AMP + Acetyl-CoA (R00236, EC 6.2.1.1). Catalysed by acetyl-CoA synthetase: ACSS1, ACSS2, 115476782.
* Acetaldehyde <=> Acetate. Acetaldehyde + NAD+ + H2O <=> Acetate + NADH + H+ (R00710, EC 1.2.1.3). Catalysed by aldehyde dehydrogenase (NAD+): ALDH16A1, 115479552, 115479553, 115479717, ALDH3A2; aldehyde dehydrogenase family 9 member A1: ALDH9A1; aldehyde dehydrogenase family 7 member A1: ALDH7A1.
* Acetaldehyde <=> Acetate. Acetaldehyde + NADP+ + H2O <=> Acetate + NADPH + H+ (R00711, EC 1.2.1.5). Catalysed by aldehyde dehydrogenase (NAD(P)+): 115480105, ALDH3B1.
* Pyruvate <=> (R)-Lactate. (R)-Lactate + 2 Ferricytochrome c <=> Pyruvate + 2 Ferrocytochrome c + 2 H+ (R00197, EC 1.1.2.4). Catalysed by D-lactate dehydrogenase (cytochrome): LDHD (115470448).
* Acetyl phosphate <=> Acetate. Acetyl phosphate + H2O <=> Acetate + Orthophosphate (R00317, EC 3.6.1.7). Catalysed by acylphosphatase: ACYP2 (115465406), ACYP1 (115477569).
* Pyruvate <=> Acetyl-CoA. Pyruvate + CoA + NAD+ <=> Acetyl-CoA + CO2 + NADH + H+ (R00209, EC 1.2.1.104). Catalysed by pyruvate dehydrogenase E1 component subunit alpha: PDHA1 (115469531); pyruvate dehydrogenase E1 component subunit beta: PDHB (115471626); dihydrolipoyl dehydrogenase: DLD; pyruvate dehydrogenase E2 component (dihydrolipoyllysine-residue acetyltransferase): DLAT (115481478).
* Pyruvate <=> (S)-Lactate. (S)-Lactate + NAD+ <=> Pyruvate + NADH + H+ (R00703, EC 1.1.1.27). Catalysed by L-lactate dehydrogenase: 115467947, 115468929, 115477349.
* Pyruvate <=> L-Cysteine. L-Cysteine + H2O <=> Hydrogen sulfide + Pyruvate + Ammonia (R00782, EC 4.4.1.1, 4.4.1.13). Catalysed by kynurenine---oxoglutarate transaminase / cysteine-S-conjugate beta-lyase / glutamine---phenylpyruvate transaminase: KYAT3, 115473161; cystathionine gamma-lyase: CTH.
* L-Cystine <=> Thiocysteine. L-Cystine + H2O <=> Pyruvate + Ammonia + Thiocysteine (R02408, EC 4.4.1.1, 4.4.1.13). Catalysed by kynurenine---oxoglutarate transaminase / cysteine-S-conjugate beta-lyase / glutamine---phenylpyruvate transaminase: KYAT3, 115473161; cystathionine gamma-lyase: CTH.
* L-Cysteate <=> 3-Sulfopyruvate. L-Cysteate + 2-Oxoglutarate <=> 3-Sulfopyruvate + L-Glutamate (R02433, EC 2.6.1.1). Catalysed by aspartate aminotransferase, cytoplasmic: GOT1L1, GOT1; aspartate aminotransferase, mitochondrial: GOT2.
* Pyruvate <=> Mercaptopyruvate. Mercaptopyruvate + Thioredoxin <=> Hydrogen sulfide + Pyruvate + Thioredoxin disulfide (R03105, EC 2.8.1.2). Catalysed by thiosulfate/3-mercaptopyruvate sulfurtransferase: TST (115474603), 115474616.
* Mercaptopyruvate <=> L-Cysteine. L-Cysteine + 2-Oxoglutarate <=> Mercaptopyruvate + L-Glutamate (R00895, EC 2.6.1.3). Catalysed by cysteine transaminase: CISD1 (115470150).
* 3-Sulfinylpyruvate <=> 3-Sulfino-L-alanine. 3-Sulfino-L-alanine + 2-Oxoglutarate <=> 3-Sulfinylpyruvate + L-Glutamate (R02619, EC 2.6.1.1). Catalysed by aspartate aminotransferase, cytoplasmic: GOT1L1, GOT1; aspartate aminotransferase, mitochondrial: GOT2.
* 3-Sulfino-L-alanine <=> L-Cysteine. L-Cysteine + Oxygen <=> 3-Sulfino-L-alanine (R00893, EC 1.13.11.20). Catalysed by cysteine dioxygenase: 115462785, CDO1 (115463206).
* L-Cysteine + [Enzyme]-cysteine <=> [Enzyme]-S-sulfanylcysteine. [Enzyme]-cysteine + L-Cysteine <=> [Enzyme]-S-sulfanylcysteine + L-Alanine (R07460, EC 2.8.1.7). Catalysed by cysteine desulfurase: NFS1 (115476948).
* 3-Sulfino-L-alanine <=> Hypotaurine. 3-Sulfino-L-alanine <=> Hypotaurine + CO2 (R02466, EC 4.1.1.15, 4.1.1.29). Catalysed by glutamate decarboxylase: GAD2, 115470195, GAD1; sulfinoalanine decarboxylase / aspartate 1-decarboxylase: CSAD, GADL1.
* Taurine <=> L-Cysteate. L-Cysteate <=> Taurine + CO2 (R01682, EC 4.1.1.15, 4.1.1.29). Catalysed by glutamate decarboxylase: GAD2, 115470195, GAD1; sulfinoalanine decarboxylase / aspartate 1-decarboxylase: CSAD, GADL1.
* Hypotaurine <=> Taurine. Hypotaurine + NADPH + H+ + Oxygen <=> Taurine + NADP+ + H2O (R12959, EC 1.8.1.-). Catalysed by dimethylaniline monooxygenase (N-oxide forming) / hypotaurine monooxygenase: FMO3 (115471719), 115471837, 115471913, 115471937, 115471938, 115472794, 115473230.
* Mercaptopyruvate <=> L-Cysteine. L-Cysteine + 2-Oxoglutarate <=> Mercaptopyruvate + Glutamate (R00896, EC 2.6.1.1). Catalysed by aspartate aminotransferase, cytoplasmic: GOT1L1, GOT1; aspartate aminotransferase, mitochondrial: GOT2.
* Phosphoenolpyruvate <=> Pyruvate. Nucleoside triphosphate + Pyruvate <=> NDP + Phosphoenolpyruvate (R02320, EC 2.7.1.40). Catalysed by pyruvate kinase: PKM; pyruvate kinase isozymes R/L: PKLR.
* Oxaloacetate <=> L-Aspartate. L-Aspartate + H2O + Oxygen <=> Oxaloacetate + Ammonia + Hydrogen peroxide (R00357, EC 1.4.3.2). Catalysed by L-amino-acid oxidase: IL4I1.
* 2-Oxoglutarate <=> Succinyl-CoA. 2-Oxoglutarate + CoA + NAD+ <=> Succinyl-CoA + CO2 + NADH + H+ (R08549, EC 1.2.1.105). Catalysed by 2-oxoglutarate dehydrogenase E1 component: OGDH, OGDHL; dihydrolipoyl dehydrogenase: DLD; 2-oxoglutarate dehydrogenase E2 component (dihydrolipoamide succinyltransferase): DLST.
* D-Glutamate <=> D-Glutamine. D-Glutamine + H2O <=> D-Glutamate + Ammonia (R01579, EC 3.5.1.2). Catalysed by glutaminase: GLS2, GLS.
* D-Glutamate <=> 5-Oxo-D-proline. D-Glutamate <=> 5-Oxo-D-proline + H2O (R01583, EC 4.2.1.48). Catalysed by D-glutamate cyclase: DGLUCY (115477382).
* trans,trans-Farnesyl diphosphate <=> Squalene. 2 trans,trans-Farnesyl diphosphate + NADPH + H+ <=> Squalene + 2 Diphosphate + NADP+ (R06223, EC 2.5.1.21). Catalysed by farnesyl-diphosphate farnesyltransferase: FDFT1.
* Lanosterol <=> 4,4-Dimethyl-5alpha-cholesta-8,14,24-trien-3beta-ol. Lanosterol + 6 Reduced ferredoxin + 6 H+ + 3 Oxygen <=> 4,4-Dimethyl-5alpha-cholesta-8,14,24-trien-3beta-ol + Formate + 6 Oxidized ferredoxin + 4 H2O (R12323, EC 1.14.15.36). Catalysed by sterol 14alpha-demethylase: CYP51A1.
* Zymosterol <=> 5alpha-Cholesta-7,24-dien-3beta-ol (R04804, EC 5.3.3.5). Catalysed by cholestenol Delta-isomerase: 115462398.
* Desmosterol <=> Cholesterol. Cholesterol + NADP+ <=> Desmosterol + H+ + NADPH (R01457, EC 1.3.1.72). Catalysed by Delta24-sterol reductase: 115458962, DHCR24.
* 7-Dehydrodesmosterol <=> 7-Dehydrocholesterol. 7-Dehydrodesmosterol + NADPH + H+ <=> 7-Dehydrocholesterol + NADP+ (R07507, EC 1.3.1.72). Catalysed by Delta24-sterol reductase: 115458962, DHCR24.
* Lathosterol <=> 5alpha-Cholesta-7,24-dien-3beta-ol. Lathosterol + NADP+ <=> 5alpha-Cholesta-7,24-dien-3beta-ol + NADPH + H+ (R05703, EC 1.3.1.72). Catalysed by Delta24-sterol reductase: 115458962, DHCR24.
* 2-Methylpropanoyl-CoA <=> 2-Methylprop-2-enoyl-CoA. 2-Methylpropanoyl-CoA + Acceptor <=> 2-Methylprop-2-enoyl-CoA + Reduced acceptor (R02661, EC 1.3.8.1, 1.3.8.5, 1.3.8.7, 1.3.99.-). Catalysed by butyryl-CoA dehydrogenase: ACADS; acyl-CoA dehydrogenase: 115459173, 115471651, 115471652; short-chain 2-methylacyl-CoA dehydrogenase: ACADSB; isobutyryl-CoA dehydrogenase: ACAD8 (115482543).
* 2-Methylprop-2-enoyl-CoA <=> (S)-3-Hydroxyisobutyryl-CoA. 2-Methylprop-2-enoyl-CoA + H2O <=> (S)-3-Hydroxyisobutyryl-CoA (R04224, EC 4.2.1.17). Catalysed by enoyl-CoA hydratase: ECHS1; enoyl-CoA hydratase / 3-hydroxyacyl-CoA dehydrogenase / 3,2-trans-enoyl-CoA isomerase: EHHADH; enoyl-CoA hydratase / long-chain 3-hydroxyacyl-CoA dehydrogenase: 115467008.
* (S)-3-Hydroxyisobutyryl-CoA <=> (S)-3-Hydroxyisobutyrate. (S)-3-Hydroxyisobutyryl-CoA + H2O <=> CoA + (S)-3-Hydroxyisobutyrate (R05064, EC 3.1.2.4). Catalysed by 3-hydroxyisobutyryl-CoA hydrolase: HIBCH.
* (S)-3-Hydroxyisobutyrate <=> (S)-Methylmalonate semialdehyde. (S)-3-Hydroxyisobutyrate + NAD+ <=> (S)-Methylmalonate semialdehyde + NADH + H+ (R05066, EC 1.1.1.31). Catalysed by 3-hydroxyisobutyrate dehydrogenase: HIBADH (115469661).
* (S)-Methylmalonate semialdehyde <=> Propanoyl-CoA. (S)-Methylmalonate semialdehyde + CoA + NAD+ <=> Propanoyl-CoA + CO2 + NADH + H+ (R00935, EC 1.2.1.27). Catalysed by malonate-semialdehyde dehydrogenase (acetylating) / methylmalonate-semialdehyde dehydrogenase: ALDH6A1.
* (S)-Methylmalonate semialdehyde <=> Methylmalonate. (S)-Methylmalonate semialdehyde + NAD+ + H2O <=> Methylmalonate + NADH + H+ (R03869, EC 1.2.1.3). Catalysed by aldehyde dehydrogenase (NAD+): ALDH16A1, 115479552, 115479553, 115479717, ALDH3A2; aldehyde dehydrogenase family 9 member A1: ALDH9A1; aldehyde dehydrogenase family 7 member A1: ALDH7A1.
* (S)-Methylmalonate semialdehyde <=> Methylmalonate. Methylmalonate + Hydrogen peroxide <=> (S)-Methylmalonate semialdehyde + Oxygen + H2O (R03871, EC 1.2.3.1). Catalysed by aldehyde oxidase: 115474517, 115474518, 115474520.
* (S)-Methylmalonate semialdehyde <=> L-3-Aminoisobutanoate. L-3-Aminoisobutanoate + 2-Oxoglutarate <=> (S)-Methylmalonate semialdehyde + L-Glutamate (R04188, EC 2.6.1.22). Catalysed by 4-aminobutyrate aminotransferase / (S)-3-amino-2-methylpropionate transaminase: ABAT.
* 2-Methylpropanoyl-CoA <=> [Dihydrolipoyllysine-residue (2-methylpropanoyl)transferase] S-(2-methylpropanoyl)dihydrolipoyllysine. 2-Methylpropanoyl-CoA + Enzyme N6-(dihydrolipoyl)lysine <=> CoA + [Dihydrolipoyllysine-residue (2-methylpropanoyl)transferase] S-(2-methylpropanoyl)dihydrolipoyllysine (R02662, EC 2.3.1.168). Catalysed by 2-oxoisovalerate dehydrogenase E2 component (dihydrolipoyl transacylase): DBT.
* (9Z,12Z,15Z)-Octadecatrienoic acid <=> Phosphatidylcholine. Phosphatidylcholine + H2O <=> 1-Acyl-sn-glycero-3-phosphocholine + (9Z,12Z,15Z)-Octadecatrienoic acid (R07859, EC 3.1.1.4). Catalysed by secretory phospholipase A2: 115456665, 115456696, 115456906, PLA2G12A (115461180), 115468859, PLA2G12B (115470359), 115471424, PLA2G10 (115476695), PLA2G3 (115481066); phospholipase B1, membrane-associated: PLB1 (115477656); cytosolic phospholipase A2: 115457584, 115458317, PLA2G4A (115472980), PLA2G4D (115477526), PLA2G4F (115477704), 115478075; calcium-independent phospholipase A2: PLA2G6 (115473358); HRAS-like suppressor 3: 115480100, 115480101.
* Phosphatidylcholine <=> Phosphatidate. Phosphatidylcholine + H2O <=> Phosphatidate + Choline (R01310, EC 3.1.4.4). Catalysed by phospholipase D1/2: PLD2 (115457912), PLD1 (115478876); phospholipase D3/4: PLD4 (115478058), PLD3 (115479704), 115480684.
* Phosphatidylcholine <=> Phosphatidylserine. Phosphatidylcholine + L-Serine <=> Phosphatidylserine + Choline (R07377). Catalysed by phosphatidylserine synthase 1: PTDSS1 (115479162).
* (9Z,12Z,15Z)-Octadecatrienoic acid <=> Phosphatidylcholine. Phosphatidylcholine + H2O <=> 2-Acyl-sn-glycero-3-phosphocholine + (9Z,12Z,15Z)-Octadecatrienoic acid (R07860, EC 3.1.1.32). Catalysed by HRAS-like suppressor 3: 115480100, 115480101.
* Phenylpyruvate <=> 2-Hydroxyphenylacetate. Phenylpyruvate + Oxygen <=> 2-Hydroxyphenylacetate + CO2 (R01372, EC 1.13.11.27). Catalysed by 4-hydroxyphenylpyruvate dioxygenase: 115479662, 115479965, 115482622.
* Phenylpyruvate <=> 2-Hydroxy-3-phenylpropenoate (R01378, EC 5.3.2.1). Catalysed by phenylpyruvate tautomerase: MIF (115480234).
* L-Phenylalanine <=> Phenylpyruvate. L-Phenylalanine + H2O + Oxygen <=> Phenylpyruvate + Ammonia + Hydrogen peroxide (R00689, EC 1.4.3.2). Catalysed by L-amino-acid oxidase: IL4I1.
* Phenylacetic acid <=> Phenylacetaldehyde. Phenylacetaldehyde + NAD+ + H2O <=> Phenylacetic acid + NADH + H+ (R02536, EC 1.2.1.5). Catalysed by aldehyde dehydrogenase (NAD(P)+): 115480105, ALDH3B1.
* Phenylacetic acid <=> Phenylacetaldehyde. Phenylacetaldehyde + NADP+ + H2O <=> Phenylacetic acid + NADPH + H+ (R02537, EC 1.2.1.5). Catalysed by aldehyde dehydrogenase (NAD(P)+): 115480105, ALDH3B1.
* 3-Fumarylpyruvate <=> Fumarate + Pyruvate. 3-Fumarylpyruvate + H2O <=> Fumarate + Pyruvate (R01085, EC 3.7.1.5). Catalysed by acylpyruvate hydrolase: FAHD1 (115476138).
* Gentisate aldehyde <=> 2,5-Dihydroxybenzoate. 2,5-Dihydroxybenzoate + Hydrogen peroxide <=> Gentisate aldehyde + Oxygen + H2O (R02657, EC 1.2.3.1). Catalysed by aldehyde oxidase: 115474517, 115474518, 115474520.
* L-Phenylalanine <=> Phenethylamine. L-Phenylalanine <=> Phenethylamine + CO2 (R00699, EC 4.1.1.28). Catalysed by aromatic-L-amino-acid/L-tryptophan decarboxylase: DDC.
* L-Phenylalanine <=> L-Tyrosine. Tetrahydrobiopterin + L-Phenylalanine + Oxygen <=> Dihydrobiopterin + L-Tyrosine + H2O (R01795, EC 1.14.16.1). Catalysed by phenylalanine-4-hydroxylase: PAH (115477487).
* L-Tyrosine + 3,4-Dihydroxy-L-phenylalanine <=> Dopaquinone. 3,4-Dihydroxy-L-phenylalanine + L-Tyrosine + Oxygen <=> Dopaquinone + 3,4-Dihydroxy-L-phenylalanine + H2O (R02078, EC 1.14.18.1). Catalysed by tyrosinase: TYR.
* 3-(4-Hydroxyphenyl)pyruvate <=> 2-Hydroxy-3-(4-hydroxyphenyl)propenoate (R03342, EC 5.3.2.1). Catalysed by phenylpyruvate tautomerase: MIF.
* 4-Hydroxyphenylacetaldehyde <=> 4-Hydroxyphenylacetate. 4-Hydroxyphenylacetaldehyde + NAD+ + H2O <=> 4-Hydroxyphenylacetate + NADH + H+ (R02695, EC 1.2.1.5). Catalysed by aldehyde dehydrogenase (NAD(P)+): 115480105, ALDH3B1.
* 4-Hydroxyphenylacetaldehyde <=> 4-Hydroxyphenylacetate. 4-Hydroxyphenylacetaldehyde + NADP+ + H2O <=> 4-Hydroxyphenylacetate + NADPH + H+ (R02697, EC 1.2.1.5). Catalysed by aldehyde dehydrogenase (NAD(P)+): 115480105, ALDH3B1.
* Mandelonitrile <=> Prunasin. Prunasin + H2O <=> Mandelonitrile + D-Glucose (R02558, EC 3.2.1.21). Catalysed by beta-glucosidase: 115479922; beta-glucosidase: LCTL (115461438).
* Prunasin <=> Amygdalin. Prunasin + D-Glucose <=> Amygdalin + H2O (R02985, EC 3.2.1.21). Catalysed by beta-glucosidase: 115479922; beta-glucosidase: LCTL.
* Quercetin <=> Isoquercitrin. Isoquercitrin + H2O <=> Quercetin + beta-D-Glucose (R13065, EC 3.2.1.21). Catalysed by beta-glucosidase: 115479922; beta-glucosidase: LCTL.
* 4-Coumaryl alcohol <=> p-Hydroxyphenyl lignin (R04007, EC 1.11.1.7). Catalysed by peroxiredoxin 6: PRDX6 (115473511).
* Coniferyl alcohol <=> Guaiacyl lignin (R02596, EC 1.11.1.7). Catalysed by peroxiredoxin 6: PRDX6.
* Sinapyl alcohol <=> Syringyl lignin (R03919, EC 1.11.1.7). Catalysed by peroxiredoxin 6: PRDX6.
* cis-Aconitate <=> Itaconate. cis-Aconitate <=> Itaconate + CO2 (R02243, EC 4.1.1.6). Catalysed by aconitate decarboxylase: ACOD1 (115468687), 115474480.
* Citrate <=> beta-Citryl-L-glutamate. ATP + Citrate + L-Glutamate <=> ADP + Orthophosphate + beta-Citryl-L-glutamate (R10677, EC 6.3.1.17). Catalysed by beta-citrylglutamate/N-acetylaspartylglutamate synthase: RIMKLB (115457690).
* 3-Phospho-D-glyceroyl phosphate <=> 2,3-Bisphospho-D-glycerate (R01662, EC 5.4.2.4). Catalysed by bisphosphoglycerate/phosphoglycerate mutase: BPGM.
* 2,3-Bisphospho-D-glycerate <=> 3-Phospho-D-glycerate. 2,3-Bisphospho-D-glycerate + Protein histidine <=> 3-Phospho-D-glycerate + Protein N(tau)-phospho-L-histidine (R01516, EC 5.4.2.11). Catalysed by bisphosphoglycerate/phosphoglycerate mutase: BPGM.
* 2,3-Bisphospho-D-glycerate <=> 2-Phospho-D-glycerate. 2,3-Bisphospho-D-glycerate + H2O <=> 2-Phospho-D-glycerate + Orthophosphate (R09532, EC 3.1.3.80). Catalysed by multiple inositol-polyphosphate phosphatase / 2,3-bisphosphoglycerate 3-phosphatase: MINPP1 (115470139).
* D-Ribulose 5-phosphate <=> D-Ribulose. ATP + D-Ribulose <=> ADP + D-Ribulose 5-phosphate (R01526, EC 2.7.1.47). Catalysed by D-ribulokinase: FGGY (115471589).
* GTP <=> GMP. GTP + H2O <=> GMP + Diphosphate (R00426, EC 3.6.1.9). Catalysed by ectonucleotide pyrophosphatase/phosphodiesterase family member 1/3: ENPP3, ENPP1.
* GMP <=> GDP. GDP + H2O <=> GMP + Orthophosphate (R00328, EC 3.6.1.5, 3.6.1.6). Catalysed by apyrase: ENTPD3, ENTPD1, 115472397, ENTPD8; ectonucleoside triphosphate diphosphohydrolase 5/6: ENTPD6 (115465644), ENTPD5 (115477162); soluble calcium-activated nucleotidase 1: 115473560, 115473561; ectonucleoside triphosphate diphosphohydrolase 4: ENTPD4 (115469309).
* GDP <=> GTP. GTP + H2O <=> GDP + Orthophosphate (R00335, EC 3.6.1.5). Catalysed by apyrase: ENTPD3, ENTPD1, 115472397, ENTPD8.
* Guanosine 3'-diphosphate 5'-triphosphate <=> Guanosine 3',5'-bis(diphosphate). Guanosine 3'-diphosphate 5'-triphosphate + H2O <=> Guanosine 3',5'-bis(diphosphate) + Orthophosphate (R03409, EC 3.6.1.11). Catalysed by exopolyphosphatase: PRUNE1 (115457858).
* Guanosine 3',5'-bis(diphosphate) <=> GDP. Guanosine 3',5'-bis(diphosphate) + H2O <=> GDP + Diphosphate (R00336, EC 3.1.7.2). Catalysed by guanosine-3',5'-bis(diphosphate) 3'-pyrophosphohydrolase: HDDC3 (115459862).
* GDP <=> GTP. GTP + Pyruvate <=> GDP + Phosphoenolpyruvate (R00430, EC 2.7.1.40). Catalysed by pyruvate kinase: PKM; pyruvate kinase isozymes R/L: PKLR.
* GTP <=> 3',5'-Cyclic GMP. GTP <=> 3',5'-Cyclic GMP + Diphosphate (R00434, EC 4.6.1.1, 4.6.1.2). Catalysed by adenylate cyclase 1: ADCY1 (115472502); adenylate cyclase 2: ADCY2 (115471653); adenylate cyclase 3: ADCY3 (115467032); adenylate cyclase 4: ADCY4 (115458109); adenylate cyclase 5: 115474547, 115474650; adenylate cyclase 6: ADCY6 (115465941); adenylate cyclase 7: ADCY7 (115470804); adenylate cyclase 8: ADCY8 (115480506); adenylate cyclase 9: ADCY9 (115476156); adenylate cyclase 10: 115475152; guanylate cyclase soluble subunit alpha: GUCY1A1 (115461639), GUCY1A2 (115468496); guanylate cyclase soluble subunit beta: GUCY1B1 (115461637), 115469611, 115478348; heat-stable enterotoxin receptor: GUCY2C (115475763); guanylate cyclase 2D/E: GUCY2D (115457009); guanylate cyclase 2F: 115468223; atrial natriuretic peptide receptor 1: NPR1 (115457891); atrial natriuretic peptide receptor 2: 115461921, NPR2 (115462792), 115472439.
* 3',5'-Cyclic GMP <=> GMP. 3',5'-Cyclic GMP + H2O <=> GMP (R01234, EC 3.1.4.17, 3.1.4.35). Catalysed by rod cGMP-specific 3',5'-cyclic phosphodiesterase subunit alpha: PDE6A (115475943); cGMP-inhibited 3',5'-cyclic phosphodiesterase B: PDE3B (115468905); dual 3',5'-cyclic-AMP and -GMP phosphodiesterase 11: PDE11A (115474708); calcium/calmodulin-dependent 3',5'-cyclic nucleotide phosphodiesterase: PDE1B (115466790), PDE1C (115470801), PDE1A (115474397); retinal rod rhodopsin-sensitive cGMP 3',5'-cyclic phosphodiesterase subunit delta: PDE6D (115478880); retinal rod rhodopsin-sensitive cGMP 3',5'-cyclic phosphodiesterase subunit gamma: PDE6G (115473527); cGMP-specific 3',5'-cyclic phosphodiesterase: PDE5A (115461747); cGMP-dependent 3',5'-cyclic phosphodiesterase: PDE2A (115468344); cAMP and cAMP-inhibited cGMP 3',5'-cyclic phosphodiesterase 10: PDE10A (115466681); cGMP-inhibited 3',5'-cyclic phosphodiesterase A: 115459201, PDE3A (115477387).
* Guanine <=> GMP. GMP + Diphosphate <=> Guanine + 5-Phospho-alpha-D-ribose 1-diphosphate (R01229, EC 2.4.2.8). Catalysed by hypoxanthine phosphoribosyltransferase: HPRT1 (115474423).
* Xanthine <=> Xanthosine 5'-phosphate. Xanthosine 5'-phosphate + Diphosphate <=> Xanthine + 5-Phospho-alpha-D-ribose 1-diphosphate (R02142, EC 2.4.2.8). Catalysed by hypoxanthine phosphoribosyltransferase: HPRT1.
* Xanthosine 5'-phosphate <=> Xanthosine. Xanthosine 5'-phosphate + H2O <=> Xanthosine + Orthophosphate (R02719, EC 3.1.3.5). Catalysed by 5'-nucleotidase: NT5C1B, 115469002, NT5C2, NT5C, NT5M, NT5C1A; 5'-nucleotidase: NT5E.
* Xanthosine <=> Xanthine. Xanthosine + Orthophosphate <=> Xanthine + alpha-D-Ribose 1-phosphate (R02297, EC 2.4.2.1). Catalysed by purine-nucleoside phosphorylase: PNP.
* 1,7-Dimethylxanthine <=> 5-Acetylamino-6-formylamino-3-methyluracil (R07940, EC 2.3.1.5). Catalysed by arylamine N-acetyltransferase: 115458623, 115469905, 115470904.
* 1,7-Dimethylxanthine <=> 1,7-Dimethyluric acid. 1,7-Dimethylxanthine + Oxygen + H2O <=> 1,7-Dimethyluric acid + Hydrogen peroxide (R07977, EC 1.17.3.2). Catalysed by xanthine dehydrogenase/oxidase: XDH.
* dGTP <=> dGMP. dGTP + H2O <=> dGMP + Diphosphate (R01855, EC 3.6.1.-). Catalysed by XTP/dITP diphosphohydrolase: ITPA (115472013).
* Deoxyguanosine <=> dGMP. ATP + Deoxyguanosine <=> ADP + dGMP (R01967, EC 2.7.1.113). Catalysed by deoxycitidine/deoxyadenosine/deoxyguanosine kinase: DCK (115462107); deoxyguanosine kinase: DGUOK (115469288).
* Deoxyguanosine <=> dGMP. dGMP + H2O <=> Deoxyguanosine + Orthophosphate (R01968, EC 3.1.3.5, 3.1.3.89). Catalysed by 5'-nucleotidase: NT5C1B, 115469002, NT5C2, NT5C, NT5M, NT5C1A; 5'-deoxynucleotidase: HDDC2 (115466909); 5'-nucleotidase: NT5E.
* Deoxyguanosine <=> Guanine. Deoxyguanosine + Orthophosphate <=> Guanine + 2-Deoxy-D-ribose 1-phosphate (R01969, EC 2.4.2.1). Catalysed by purine-nucleoside phosphorylase: PNP.
* Dihydrofolate <=> Folate. Dihydrofolate + NAD+ <=> Folate + NADH + H+ (R02235, EC 1.5.1.3). Catalysed by dihydrofolate reductase: DHFR, 115477775, 115477806.
* Folate <=> Tetrahydrofolate. Tetrahydrofolate + 2 NAD+ <=> Folate + 2 NADH + 2 H+ (R00937, EC 1.5.1.3). Catalysed by dihydrofolate reductase: DHFR, 115477775, 115477806.
* Tetrahydrofolate <=> 10-Formyltetrahydrofolate. 10-Formyltetrahydrofolate + NADP+ + H2O <=> Tetrahydrofolate + CO2 + NADPH + H+ (R00941, EC 1.5.1.6). Catalysed by formyltetrahydrofolate dehydrogenase: ALDH1L1 (115471840), ALDH1L2 (115477711).
* 5,10-Methylenetetrahydrofolate <=> 5-Methyltetrahydrofolate. 5-Methyltetrahydrofolate + NADP+ <=> 5,10-Methylenetetrahydrofolate + NADPH + H+ (R01224, EC 1.5.1.53). Catalysed by methylenetetrahydrofolate reductase (NADPH): MTHFR (115456800).
* Tetrahydrofolate <=> Folinic acid. Folinic acid + L-Glutamate <=> Tetrahydrofolate + N-Formyl-L-glutamate (R03189, EC 2.1.2.5). Catalysed by glutamate formiminotransferase / formiminotetrahydrofolate cyclodeaminase: FTCD.
* Folinic acid <=> 5,10-Methenyltetrahydrofolate. ATP + Folinic acid + H+ <=> ADP + Orthophosphate + 5,10-Methenyltetrahydrofolate (R02301, EC 6.3.3.2). Catalysed by 5-formyltetrahydrofolate cyclo-ligase: MTHFS (115460709).
* 5,10-Methenyltetrahydrofolate <=> 5-Formiminotetrahydrofolate. 5-Formiminotetrahydrofolate + H+ <=> 5,10-Methenyltetrahydrofolate + Ammonia (R02302, EC 4.3.1.4). Catalysed by glutamate formiminotransferase / formiminotetrahydrofolate cyclodeaminase: FTCD.
* Tetrahydrofolate <=> 10-Formyltetrahydrofolate. L-Methionyl-tRNA + 10-Formyltetrahydrofolate <=> Tetrahydrofolate + N-Formylmethionyl-tRNA (R03940, EC 2.1.2.9). Catalysed by methionyl-tRNA formyltransferase: 115459926.
* Tetrahydrofolate <=> 5,10-Methenyltetrahydrofolate. 5'-Phosphoribosylglycinamide + 5,10-Methenyltetrahydrofolate + H2O <=> 5'-Phosphoribosyl-N-formylglycinamide + Tetrahydrofolate (R04326, EC 2.1.2.2). Catalysed by phosphoribosylamine--glycine ligase / phosphoribosylglycinamide formyltransferase / phosphoribosylformylglycinamidine cyclo-ligase: 115458905, 115469475, 115469740.
* Folate <=> Tetrahydrofolate. Tetrahydrofolate + 2 NADP+ <=> Folate + 2 NADPH + 2 H+ (R00940, EC 1.5.1.3). Catalysed by dihydrofolate reductase: DHFR, 115477775, 115477806.
* Dihydrofolate <=> Folate. Dihydrofolate + NADP+ <=> Folate + NADPH + H+ (R02236, EC 1.5.1.3). Catalysed by dihydrofolate reductase: DHFR, 115477775, 115477806.
* L-Methionine <=> 4-Methylthio-2-oxobutanoic acid. L-Methionine + H2O + Oxygen <=> 4-Methylthio-2-oxobutanoic acid + Ammonia + Hydrogen peroxide (R00648, EC 1.4.3.2). Catalysed by L-amino-acid oxidase: IL4I1.
* Methanethiol <=> Hydrogen sulfide. Methanethiol + Oxygen + H2O <=> Hydrogen sulfide + Formaldehyde + Hydrogen peroxide (R01851, EC 1.8.3.4). Catalysed by methanethiol oxidase: SELENBP1 (115457894).
* Thiosulfate <=> Sulfite. Thiosulfate + Cyanide ion <=> Sulfite + Thiocyanate (R01931, EC 2.8.1.1). Catalysed by thiosulfate/3-mercaptopyruvate sulfurtransferase: TST, 115474616.
* ADP <=> AMP. ADP + H2O <=> AMP + Orthophosphate (R00122, EC 3.6.1.5). Catalysed by apyrase: ENTPD3, ENTPD1, 115472397, ENTPD8.
* AMP <=> Adenosine. ATP + Adenosine <=> ADP + AMP (R00185, EC 2.7.1.20). Catalysed by adenosine kinase: ADK (115470222).
* Adenosine <=> Adenine. Adenosine + Orthophosphate <=> Adenine + alpha-D-Ribose 1-phosphate (R01561, EC 2.4.2.1). Catalysed by purine-nucleoside phosphorylase: PNP; purine-nucleoside/S-methyl-5'-thioadenosine phosphorylase / adenosine deaminase: LACC1.
* AMP <=> Adenine. AMP + Diphosphate <=> Adenine + 5-Phospho-alpha-D-ribose 1-diphosphate (R00190, EC 2.4.2.7). Catalysed by adenine phosphoribosyltransferase: APRT (115469949).
* P1,P4-Bis(5'-adenosyl)tetraphosphate <=> ATP. P1,P4-Bis(5'-adenosyl)tetraphosphate + H2O <=> ATP + AMP (R00184, EC 3.6.1.17). Catalysed by bis(5'-nucleosidyl)-tetraphosphatase: NUDT2 (115461830).
* ATP <=> AMP. ATP + H2O <=> AMP + Diphosphate (R00087, EC 3.6.1.9). Catalysed by ectonucleotide pyrophosphatase/phosphodiesterase family member 1/3: ENPP3, ENPP1.
* ATP <=> 3',5'-Cyclic AMP. ATP <=> 3',5'-Cyclic AMP + Diphosphate (R00089, EC 4.6.1.1). Catalysed by adenylate cyclase 1: ADCY1; adenylate cyclase 2: ADCY2; adenylate cyclase 3: ADCY3; adenylate cyclase 4: ADCY4; adenylate cyclase 5: 115474547, 115474650; adenylate cyclase 6: ADCY6; adenylate cyclase 7: ADCY7; adenylate cyclase 8: ADCY8; adenylate cyclase 9: ADCY9; adenylate cyclase 10: 115475152.
